AGORA2 Escherichia coli 97 0007: Flavonoid, isoflavonoid, and polyphenol metabolism
Organism: Escherichia coli 97 0007
25 reactions and 22 genes.

1. S-Adenosyl-L-methionine:zymosterol C-methyltransferase
   S-Adenosyl-L-methionine + zymosterol ⇌ S-Adenosyl-L-homocysteine + Fecosterol + H+  (cytosol)
   Genes: BD66_RS08465 or WP_000816232.1

2. S-Adenosyl-L-methionine: Cycloartenol Methyltransferase
   S-Adenosyl-L-methionine + Cycloartenol ⇌ 24-Methylenecycloartanol + S-Adenosyl-L-homocysteine + H+  (cytosol)
   Genes: WP_000816232.1 or BD66_RS08465

3. S-Adenosyl-L-methionine:cytochrome-c-L-lysine N6-methyltransferase
   Protein N6,N6-dimethyl-L-lysine + S-Adenosyl-L-methionine ⇌ Protein N6,N6,N6-trimethyl-L-lysine + S-Adenosyl-L-homocysteine  (cytosol)
   Genes: BD66_RS11305

4. S-Adenosyl-L-methionine:calmodulin-L-lysine N6-methyltransferase
   S-Adenosyl-L-methionine + Calmodulin L-lysine ⇌ S-Adenosyl-L-homocysteine + Calmodulin N6-methyl-L-lysine + H+  (cytosol)
   Genes: BD66_RS11305

5. S-adenosyl-L-methionine:16-methoxy-2,3-dihydro-3-hydroxytabersonine N-methyltransferase
   16-Methoxy-2,3-dihydro-3-hydroxytabersonine + S-Adenosyl-L-methionine ⇌ S-Adenosyl-L-homocysteine + Deacetoxyvindoline + H+  (cytosol)
   Genes: WP_000805473.1 or BD66_RS22215

6. S-Adenosyl-L-methionine:5,7,4-trihydroxyflavone 4-O-methyltransferase
   S-Adenosyl-L-methionine + Apigenin ⇌ Acacetin + S-Adenosyl-L-homocysteine + H+  (cytosol)
   Genes: WP_000098902.1 or BD66_RS14255

7. hydroxycinnamoyl-CoA:anthocyanidin 3,5-diglucoside 5-O-glucoside-6-O-hydroxycinnamoyltransferase
   Caffeoyl-CoA + Pelargonidin 3,5-di-beta-D-glucoside ⇌ CoA + H+ + Pelargonidin 3-glucoside 5-caffeoylglucoside  (cytosol)
   Genes: BD66_RS03545

8. hydroxycinnamoyl-CoA:anthocyanidin 3,5-diglucoside 5-O-glucoside-6-O-hydroxycinnamoyltransferase
   Caffeoyl-CoA + Delphinidin 3,5-diglucoside ⇌ CoA + Delphinidin 3-glucoside 5-caffoyl-glucoside + H+  (cytosol)
   Genes: BD66_RS03545

9. hydroxycinnamoyl-CoA:anthocyanidin 3,5-diglucoside 5-O-glucoside-6-O-hydroxycinnamoyltransferase
   4-coumaroyl-CoA(4-) + Pelargonidin 3,5-di-beta-D-glucoside ⇌ Pelargonidin 3-O-beta-D-glucoside 5-O-(6-coumaroyl-beta-D-glucoside) + CoA  (cytosol)
   Genes: BD66_RS03545

10. hydroxycinnamoyl-CoA:anthocyanidin 3,5-diglucoside 5-O-glucoside-6-O-hydroxycinnamoyltransferase
   4-coumaroyl-CoA(4-) + Delphinidin 3,5-diglucoside ⇌ Delphinidin 3-O-beta-D-glucoside 5-O-(6-coumaroyl-beta-D-glucoside) + CoA  (cytosol)
   Genes: BD66_RS03545

11. hydroxycinnamoyl-CoA:anthocyanidin 3,5-diglucoside 5-O-glucoside-6-O-hydroxycinnamoyltransferase
   Caffeoyl-CoA + Cyanin ⇌ Cyanidin 3-glucoside 5-caffeoylglucoside + CoA + H+  (cytosol)
   Genes: BD66_RS03545

12. hydroxycinnamoyl-CoA:anthocyanidin 3,5-diglucoside 5-O-glucoside-6-O-hydroxycinnamoyltransferase
   4-coumaroyl-CoA(4-) + Cyanin ⇌ Cyanidin 3-O-beta-D-glucoside 5-O-(6-coumaroyl-beta-D-glucoside) + CoA  (cytosol)
   Genes: BD66_RS03545

13. Kievitone-hydrate hydro-lyase
   Kievitone hydrate ⇌ H2O + Kievitone  (cytosol)
   Genes: BD66_RS15660

14. 4-Methylumbelliferyl-acetate acylhydrolase
   4-Methylumbelliferyl acetate + H2O ⇌ Acetate + H+ + Hymecromone  (cytosol)
   Genes: WP_000801803.1 or BD66_RS20420

15. Malonyl-CoA:cinnamoyl-CoA malonyltransferase (cyclizing)
   Cinnamoyl-CoA + 2 H+ + 3 Malonyl-CoA ⇌ 4 CO2 + 4 CoA + Pinosylvin  (cytosol)
   Genes: WP_009638452.1

16. Malonyl-CoA:anthranilate N-malonyltransferase
   anthranilate + Malonyl-CoA ⇌ CoA + N-Malonylanthranilate  (cytosol)
   Genes: WP_001186649.1 or BD66_RS22075

17. (R)-mandelate:NAD+ 2-oxidoreductase
   NAD+ + (R)-Mandelate ⇌ Benzoylformate + H+ + NADH  (cytosol)
   Genes: BD66_RS05545 or WP_000799956.1

18. Orsellinate carboxy-lyase
   H+ + Orsellinate ⇌ CO2 + Orcinol  (cytosol)
   Genes: WP_000863205.1

19. quercetin:oxygen 2,3-oxidoreductase (decyclizing)
   O2 + Quercetin ⇌ 2-Protocatechoylphloroglucinolcarboxylate + carbon monoxide  (cytosol)
   Genes: WP_000639806.1

20. (R)-(+)-Citronellal:NAD+ Oxidoreductase
   H2O + NAD+ + (R)-(+)-Citronellal ⇌ Citronellate + 2 H+ + NADH  (cytosol)
   Genes: BD66_RS05545 or WP_000799956.1

21. (S)-(-)-Citronellal:NAD+ Oxidoreductase
   H2O + NAD+ + (S)-3,7-Dimethyloct-6-enal ⇌ Citronellate + 2 H+ + NADH  (cytosol)
   Genes: BD66_RS05545 or WP_000799956.1

22. thiomorpholine-3-carboxylate:NADP+ 5,6-oxidoreductase
   NADP+ + Thiomorpholine 3-carboxylate ⇌ 3,4-Dehydrothiomorpholine-3-carboxylate + H+ + NADPH  (cytosol)
   Genes: BD66_RS18210 or WP_001028088.1

23. thiomorpholine-3-carboxylate:NAD+ 5,6-oxidoreductase
   NAD+ + Thiomorpholine 3-carboxylate ⇌ 3,4-Dehydrothiomorpholine-3-carboxylate + H+ + NADH  (cytosol)
   Genes: BD66_RS18210 or WP_001028088.1

24. violaxanthin-neoxanthin isomerase (epoxide-opening)
   Violaxanthin ⇌ Neoxanthin  (cytosol)
   Genes: BD66_RS19240 or BD66_RS00390

25. violaxanthin-neoxanthin isomerase (epoxide-opening)
   9-cis-Neoxanthin ⇌ 9-cis-Violaxanthin  (cytosol)
   Genes: BD66_RS19240 or BD66_RS00390

Genes: BD66_RS08465, WP_000816232.1, BD66_RS11305, BD66_RS03545, BD66_RS15660, WP_000801803.1, BD66_RS20420, WP_009638452.1, WP_001186649.1, BD66_RS22075, WP_000805473.1, BD66_RS22215, BD66_RS05545, WP_000799956.1, WP_000863205.1, WP_000639806.1, WP_000098902.1, BD66_RS14255, BD66_RS18210, WP_001028088.1, BD66_RS19240, BD66_RS00390